Exchange and demand reactions in Limosilactobacillus reuteri
Subsystem of Lreu_LR6 (Lactobacillus_reuteri_MM41A_GEM), a genome-scale metabolic model of Limosilactobacillus reuteri. It holds 105 reactions.

Boundary reactions, extracellular space, leaves the system: 2 Aminoethyl phosphonate; 2 hydroxy 3 methyl butanoate; 2 hydroxy 3 methyl pentanoate; L 2 hydroxyisocaproate; 2 methyl butanoic acid; 2 methylbutyraldehyde; 2 methylpropanoic acid; 3 methylbutanoic acid; 3 methylbutanal; 4-Aminobutanoate; Acetate; Acetaldehyde; N Acetyl D galactosamine; N-Acetyl-D-glucosamine; N-Acetyl-D-mannosamine; R Acetoin; 2-Oxoglutarate; D-Alanine; L-Asparagine; R R 2 3 Butanediol; Benzaldehyde; Cellobiose; Methanethiol; Choline; Citrate; Diacetyl; Ethanol; Folate; Formate; D-Fructose; D-Galactose; Galactitol; Glycolaldehyde; D Gluconate; L-Glutamine; Glycine betaine; Glycerol 3-phosphate; Glycerol; Hydrogen sulfide; Hypoxanthine; L-Lactate; Lactose; L-Malate; D-Mannose; D-Methionine; D-Mannitol; NMN; O2; L Ornithine; Phenylacetaldehyde; Phenylethyl alcohol; Diphosphate; L-Proline; Putrescine; Pyruvate; D-Ribose; D-Sorbitol; D-Serine; Sulfate; Spermidine; Succinate; Sucrose; Trehalose; L-Tyrosine.

Boundary reactions, extracellular space, both ways: 4-Aminobenzoate; L-Aspartate; CO2; Fe2+; Iron (Fe3+); Guanine; H2O; H+; Inosine; Mn2+; Nicotinate; Ammonium; Orotate; L-Phenylalanine; Phosphate; (R)-Pantothenate; Riboflavin; Thiamin; Uracil; Xanthine; Zinc.

Boundary reactions, default, both ways: Adenine; Thymidine.

Boundary reactions, extracellular space, enters the system: L-Alanine; L-Arginine; L-Cysteine; D-Glucose; L-Glutamate; Glycine; L-Histidine; L-Isoleucine; L-Leucine; L-Lysine; L-Methionine; L-Serine; L-Threonine; L-Valine.

Boundary reactions, default, leaves the system: Dihydroxyacetone; Deoxyribose; Maltose.

Boundary reactions, extracellular space, closed by default: L-Tryptophan.